Path2Models BMID000000142099: Reactions with no subsystem
Organism: Ignavibacterium album (strain DSM 19864 / JCM 16511 / NBRC 101810 / Mat9-16)
15 reactions and 28 genes.

reaction | equation | compartment | EC | gene rule | PMID
succinate:acceptor oxidoreductase | AH2 + fumarate(2-) <=> succinate(2-) + an oxidized electron acceptor | intracellular | 1.3.99.1 | IALB_2297 or IALB_2298 or IALB_2299 | -
methanol:hydrogen-peroxide oxidoreductase | 2 H2O + formaldehyde <=> methanol + hydrogen peroxide | intracellular | 1.11.1.21, 1.11.1.6, 1.11.1.7 | IALB_0054 | -
R07464 | 4-methyl-5-(2-phosphonatooxyethyl)thiazole(2-) <=> C15815 + 1-deoxy-D-xylulose 5-phosphate(2-) + L-tyrosine zwitterion | intracellular | - | IALB_0526 | -
3-methyl-2-oxobutanoate:[dihydrolipoyllysine-residue (2-methylpropanoyl)transferase] lipoyllysine 2-oxidoreductase (decarboxylating, acceptor-2-methylpropanoylating) | H(+) + 3-methyl-2-oxobutanoate + Enzyme N6-(lipoyl)lysine <=> CO(2) + [Dihydrolipoyllysine-residue (2-methylpropanoyl)transferase] S-(2-methylpropanoyl)dihydrolipoyllysine | intracellular | 1.2.4.4 | IALB_1650 | -
(S)-3-Methyl-2-oxopentanoate:[dihydrolipoyllysine-residue (2-methylpropanoyl)transferase] lipoyllysine 2-oxidoreductase (decarboxylating, acceptor-2-methylpropanoylating) | H(+) + (S)-3-methyl-2-oxovalerate + Enzyme N6-(lipoyl)lysine <=> CO(2) + [Dihydrolipoyllysine-residue (2-methylpropanoyl)transferase] S-(2-methylbutanoyl)dihydrolipoyllysine | intracellular | 1.2.4.4 | IALB_1650 | -
4-methyl-2-oxopentanoate:[dihydrolipoyllysine-residue (2-methylpropanoyl)transferase] lipoyllysine 2-oxidoreductase (decarboxylating, acceptor-2-methylpropanoylating) | H(+) + 4-methyl-2-oxopentanoate + Enzyme N6-(lipoyl)lysine <=> CO(2) + [Dihydrolipoyllysine-residue (2-methylpropanoyl)transferase] S-(3-methylbutanoyl)dihydrolipoyllysine | intracellular | 1.2.4.4 | IALB_1650 | -
pyruvate:NAD+ 2-oxidoreductase (CoA-acetylating) | CoA + pyruvate + NAD(+) <=> NADH(2-) + CO(2) + acetyl-CoA(4-) | intracellular | 1.2.1.-, 1.2.1.51, 1.2.4.1, 1.8.1.4, 2.3.1.12 | IALB_1654 or IALB_2978 or IALB_2979 or IALB_2982 | -
Acetyl-CoA:carbon-dioxide ligase (ADP-forming) | acetyl-CoA(4-) + Carboxybiotin-carboxyl-carrier protein <=> malonyl-CoA(5-) + Holo-[carboxylase] | intracellular | 6.4.1.2 | IALB_0747 or IALB_0807 or IALB_0808 or IALB_1541 or IALB_1913 | -
biotin-carboxyl-carrier-protein:carbon-dioxide ligase (ADP-forming) | ATP + bicarbonate + Holo-[carboxylase] <=> Carboxybiotin-carboxyl-carrier protein + ADP + phosphate | intracellular | 6.3.4.14 | IALB_0808 or IALB_1541 or IALB_0747 or IALB_0807 or IALB_1913 | -
2-Oxoglutarate dehydrogenase complex | CoA + 2-oxoglutarate + NAD(+) <=> NADH(2-) + CO(2) + succinyl-CoA(5-) | intracellular | 1.2.1.52, 1.2.4.2, 1.8.1.4, 2.3.1.61 | IALB_0271 or IALB_0272 or IALB_0273 or IALB_0274 or IALB_1242 or IALB_1501 or IALB_1502 or IALB_1649 or IALB_1654 or IALB_2982 | -
2-oxoglutarate:[dihydrolipoyllysine-residue succinyltransferase]-lipoyllysine 2-oxidoreductase (decarboxylating, acceptor-succinylating) | 2 H(+) + 2-oxoglutarate + Enzyme N6-(lipoyl)lysine <=> CO(2) + [Dihydrolipoyllysine-residue succinyltransferase] S-succinyldihydrolipoyllysine | intracellular | 1.2.4.2 | IALB_0271 or IALB_0272 or IALB_0273 or IALB_0274 or IALB_1242 or IALB_1501 or IALB_1502 or IALB_1649 or IALB_1654 or IALB_2982 | -
citrate hydroxymutase | isocitrate(3-) <=> citrate | intracellular | 4.2.1.3 | IALB_2872 | -
citrate oxaloacetate-lyase (forming acetate from the pro-S carboxymethyl group of citrate) | citrate <=> acetate + oxaloacetate | intracellular | 4.1.3.6 | IALB_1146 or IALB_1147 or IALB_2672 | -
L-Lysine:2-oxoglutarate 6-aminotransferase | 2-oxoglutarate + L-lysinium(1+) <=> allysine zwitterion + L-glutamate | intracellular | 2.6.1.36 | IALB_1476 | -
BIOMASS_REACTION | glycine + L-tyrosine zwitterion + L-aspartate(1-) + L-lysinium(1+) + L-threonine zwitterion + L-isoleucine zwitterion + L-leucine zwitterion + L-valine zwitterion + L-argininium(1+) + L-asparagine zwitterion + glutamate(1-) + L-glutamine zwitterion + L-proline + L-histidine zwitterion + L-alanine zwitterion + L-serine + L-cysteine zwitterion + L-methionine zwitterion + L-phenylalanine + L-tryptophan zwitterion + AMP + GMP(3-) + CMP + UMP(2-) + dAMP + dGMP(2-) + dCMP(2-) + dTMP + glycogen + ATP => ADP + phosphate + biomass | biomass | - | - | -